A KEGG organism pathway
Organism: Synechocystis sp. PCC 6803 GT-I (Prokaryotes > Bacteria > Cyanobacteriota > Synechocystis)
Projected from a reference pathway through KEGG orthologs, so not all of it need apply to this organism.

[Reaction sequence 1 (genes listed for only part of it)]
Step 1: Geranylgeranyl diphosphate => Prephytoene diphosphate. 2 Geranylgeranyl diphosphate <=> Diphosphate + Prephytoene diphosphate (R02065, EC 2.5.1.32). Catalysed by 15-cis-phytoene synthase: pys (SYNGTI_1272).
Step 2: Prephytoene diphosphate => 15-cis-Phytoene. Prephytoene diphosphate <=> Diphosphate + 15-cis-Phytoene (R04218, EC 2.5.1.32). Catalysed by 15-cis-phytoene synthase: pys.
Step 3: 15-cis-Phytoene => 15,9'-dicis-Phytofluene. 15-cis-Phytoene + Plastoquinone <=> 15,9'-dicis-Phytofluene + Plastoquinol (R09653, EC 1.3.5.5). Catalysed by 15-cis-phytoene desaturase: pds (SYNGTI_1271).
Step 4: 15,9'-dicis-Phytofluene => 9,15,9'-tricis-zeta-Carotene. 15,9'-dicis-Phytofluene + Plastoquinone <=> 9,15,9'-tricis-zeta-Carotene + Plastoquinol (R09654, EC 1.3.5.5). Catalysed by 15-cis-phytoene desaturase: pds.
Step 5: 9,15,9'-tricis-zeta-Carotene <=> 9,9'-dicis-zeta-Carotene (R09655, EC 5.2.1.12). Catalysed by zeta-carotene isomerase: slr1599 (SYNGTI_0427).
Step 6: 9,9'-dicis-zeta-Carotene => 7,9,9'-tricis-Neurosporene. 9,9'-dicis-zeta-Carotene + Quinone <=> 7,9,9'-tricis-Neurosporene + Hydroquinone (R09656, EC 1.3.5.6). Catalysed by zeta-carotene desaturase: crtQ (SYNGTI_1826).
Step 7: 7,9,9'-tricis-Neurosporene => 7,9,7',9'-tetracis-Lycopene. 7,9,9'-tricis-Neurosporene + Quinone <=> 7,9,7',9'-tetracis-Lycopene + Hydroquinone (R09658, EC 1.3.5.6). Catalysed by zeta-carotene desaturase: crtQ.
Step 8: 7,9,7',9'-tetracis-Lycopene <=> Lycopene (R07512, EC 5.2.1.13). Catalysed by prolycopene isomerase: sll0033 (SYNGTI_2834).
Step 9: From the product of step 2: 15-cis-Phytoene => all-trans-Phytofluene. Reaction R09692. No gene is listed for this step.
Step 10: all-trans-Phytofluene => all-trans-zeta-Carotene. all-trans-Phytofluene + Acceptor <=> all-trans-zeta-Carotene + Reduced acceptor (R04787, EC 1.3.5.5). Catalysed by 15-cis-phytoene desaturase: pds.
Step 11: all-trans-zeta-Carotene => all-trans-Neurosporene. all-trans-zeta-Carotene + Reduced acceptor + Oxygen <=> all-trans-Neurosporene + 2 H2O + Acceptor (R04798, EC 1.3.5.6). Catalysed by zeta-carotene desaturase: crtQ.
Step 12: all-trans-Neurosporene => Lycopene. all-trans-Neurosporene + Reduced acceptor + Oxygen <=> Lycopene + Acceptor + 2 H2O (R04800, EC 1.3.5.6). Catalysed by zeta-carotene desaturase: crtQ.

[Reaction sequence 2]
Step 1: Lycopene <=> gamma-Carotene (R05341, EC 5.5.1.19). Catalysed by lycopene cyclase CruA: sll0147 (SYNGTI_1983); lycopene cyclase CruP: sll0659 (SYNGTI_2801).
Step 2: gamma-Carotene <=> beta-Carotene (R03824, EC 5.5.1.19). Catalysed by lycopene cyclase CruA: sll0147; lycopene cyclase CruP: sll0659.
Step 3: beta-Carotene => beta-Cryptoxanthin. beta-Carotene + 2 Reduced ferredoxin + H+ + Oxygen <=> beta-Cryptoxanthin + 2 Oxidized ferredoxin + H2O (R07558, EC 1.14.13.-). Catalysed by beta-carotene hydroxylase: bhy (SYNGTI_0894).
Step 4: beta-Cryptoxanthin => Zeaxanthin. beta-Cryptoxanthin + 2 Reduced ferredoxin + H+ + Oxygen <=> Zeaxanthin + 2 Oxidized ferredoxin + H2O (R07559, EC 1.14.13.-). Catalysed by beta-carotene hydroxylase: bhy.

[Further reactions]
  Prephytoene diphosphate => 15-cis-Phytoene. Prephytoene diphosphate <=> all-trans-Phytoene + Diphosphate (R07270, EC 2.5.1.32). Catalysed by 15-cis-phytoene synthase: pys.
  15-cis-Phytoene => all-trans-Phytofluene. all-trans-Phytoene + Acceptor <=> all-trans-Phytofluene + Reduced acceptor (R04786, EC 1.3.5.5). Catalysed by 15-cis-phytoene desaturase: pds.
  gamma-Carotene => Chlorobactene. gamma-Carotene + 2 Acceptor <=> Chlorobactene + 2 Reduced acceptor (R07541, EC 1.3.99.39). Catalysed by carotenoid phi-ring synthase / carotenoid chi-ring synthase: sll0254 (SYNGTI_1358).
  (2'S)-Deoxymyxol 2'-alpha-L-fucoside <=> (3R,2'S)-Myxol 2'-alpha-L-fucoside (R07556, EC 1.14.13.-). Catalysed by beta-carotene hydroxylase: bhy.
  (2'S)-Deoxymyxol 2'-(2,4-di-O-methyl-alpha-L-fucoside) <=> (3R,2'S)-Myxol 2'-(2,4-di-O-methyl-alpha-L-fucoside) (R07554, EC 1.14.13.-). Catalysed by beta-carotene hydroxylase: bhy.
  beta-Carotene => beta-Isorenieratene. beta-Carotene + 2 Acceptor <=> beta-Isorenieratene + 2 Reduced acceptor (R07857, EC 1.3.99.39). Catalysed by carotenoid phi-ring synthase / carotenoid chi-ring synthase: sll0254.
  beta-Isorenieratene => Isorenieratene. beta-Isorenieratene + 2 Acceptor <=> Isorenieratene + 2 Reduced acceptor (R07858, EC 1.3.99.39). Catalysed by carotenoid phi-ring synthase / carotenoid chi-ring synthase: sll0254.
  beta-Carotene <=> Echinenone (R12179). Catalysed by beta-carotene ketolase (CrtO type): crtO (SYNGTI_2598).
  Echinenone => 3'-Hydroxyechinenone. Echinenone + 2 Reduced ferredoxin + H+ + Oxygen <=> 3'-Hydroxyechinenone + 2 Oxidized ferredoxin + H2O (R07561, EC 1.14.13.-). Catalysed by beta-carotene hydroxylase: bhy.
  Echinenone <=> Canthaxanthin (R12180). Catalysed by beta-carotene ketolase (CrtO type): crtO.
  Zeaxanthin => Zeaxanthin diglucoside. Zeaxanthin + 2 UDP-glucose <=> Zeaxanthin diglucoside + 2 UDP (R07574, EC 2.4.1.276). Catalysed by zeaxanthin glucosyltransferase: crtX (SYNGTI_0074).

Name of this pathway: Carotenoid biosynthesis - Synechocystis sp. PCC 6803 GT-I
KEGG pathway syt00906
Class: Metabolism > Metabolism of terpenoids and polyketides

[Modules complete in this genome]
  Lycopene biosynthesis, geranylgeranyl-PP => lycopene (M00097)
  Zeaxanthin biosynthesis, lycopene => beta-carotene => zeaxanthin (M01045)
